Cardiolipin Biosynthesis CL(a-13:0/a-17:0/a-17:0/i-17:0)[rac] (SMP0366219)

Organism: Homo sapiens
Category: Metabolite Pathway / Metabolic

Description
Cardiolipin (CL) is an important component of the inner mitochondrial membrane where it constitutes about 20% of the total lipid composition. It is essential for the optimal function of numerous enzymes that are involved in mitochondrial energy metabolism (Wikipedia). Cardiolipin biosynthesis occurs mainly in the mitochondria, but there also exists an alternative synthesis route for CDP-diacylglycerol that takes place in the endoplasmic reticulum. This second route may supplement this pathway. All membrane-localized enzymes are coloured dark green in the image. First, dihydroxyacetone phosphate (or glycerone phosphate) from glycolysis is used by the cytosolic enzyme glycerol-3-phosphate dehydrogenase [NAD(+)] to synthesize sn-glycerol 3-phosphate. Second, the mitochondrial outer membrane enzyme glycerol-3-phosphate acyltransferase esterifies an acyl-group to the sn-1 position of sn-glycerol 3-phosphate to form 1-acyl-sn-glycerol 3-phosphate (lysophosphatidic acid or LPA). Third, the enzyme 1-acyl-sn-glycerol-3-phosphate acyltransferase converts LPA into phosphatidic acid (PA or 1,2-diacyl-sn-glycerol 3-phosphate) by esterifying an acyl-group to the sn-2 position of the glycerol backbone. PA is then transferred to the inner mitochondrial membrane to continue cardiolipin synthesis. Fourth, magnesium-dependent phosphatidate cytidylyltransferase catalyzes the conversion of PA into CDP-diacylglycerol. Fifth, CDP-diacylglycerol--glycerol-3-phosphate 3-phosphatidyltransferase synthesizes phosphatidylglycerophosphate (PGP). Sixth, phosphatidylglycerophosphatase and protein-tyrosine phosphatase dephosphorylates PGP to form phosphatidylglycerol (PG). Last, cardiolipin synthase catalyzes the synthesis of cardiolipin by transferring a phosphatidyl group from a second CDP-diacylglycerol to PG. It requires a divalent metal cation cofactor.

Reactions among these elements
1. Dihydroxyacetone phosphate + NADH => Glycerol 3-phosphate + NAD; enzyme: Glycerol-3-phosphate dehydrogenase [NAD(+)], cytoplasmic (GPD1)
2. Anteisotridecanoyl-CoA + Glycerol 3-phosphate => Coenzyme A + LysoPA(a-13:0/0:0); enzyme: Glycerol-3-phosphate acyltransferase (GPAM)
3. LysoPA(a-13:0/0:0) + Anteisoheptadecanoyl-CoA => PA(a-13:0/a-17:0) + Coenzyme A; enzyme: 1-Acyl-sn-glycerol-3-phosphate acyltransferase epsilon (AGPAT5)
4. Cytidine triphosphate + PA(a-13:0/a-17:0) => Pyrophosphate + CDP-DG(a-13:0/a-17:0); enzyme: Phosphatidate cytidylyltransferase 2 (CDS2)
5. CDP-DG(a-13:0/a-17:0) + Glycerol 3-phosphate => PGP(a-13:0/a-17:0) + Cytidine monophosphate; enzyme: CDP-diacylglycerol--glycerol-3-phosphate 3-phosphatidyltransferase, mitochondrial (PGS1)

Proteins
Glycerol-3-phosphate dehydrogenase [NAD(+)], cytoplasmic (GPD1, P21695); 1-Acyl-sn-glycerol-3-phosphate acyltransferase epsilon (AGPAT5, Q9NUQ2); Phosphatidate cytidylyltransferase 2 (CDS2, O95674); CDP-diacylglycerol--glycerol-3-phosphate 3-phosphatidyltransferase, mitochondrial (PGS1, Q32NB8); Phosphatidylglycerophosphatase and protein-tyrosine phosphatase 1 (PTPMT1, Q8WUK0); Cardiolipin synthase (CRLS1, Q9UJA2); Glycerol-3-phosphate acyltransferase

Genes in the diagram
GPAM

Metabolites
Anteisoheptadecanoyl-CoA; Anteisotridecanoyl-CoA; CDP-DG(a-13:0/a-17:0); CDP-DG(a-17:0/i-17:0); Coenzyme A; Cytidine monophosphate; Cytidine triphosphate; Dihydroxyacetone phosphate; Glycerol 3-phosphate; Hydrogen Ion; LysoPA(a-13:0/0:0); NAD; NADH; PA(a-13:0/a-17:0); PG(16:0/16:0); PGP(a-13:0/a-17:0); Phosphate; Pyrophosphate; Water

References
PMID 16678169, PMID 21173190, PMID 22409430, PMID 16460752, PMID 24549054, PMID 7772607, PMID 14702039, PMID 17974005